AGORA2 Lachnospiraceae bacterium 7 1 58FAA: Peptide metabolism
Organism: Lachnospiraceae bacterium 7 1 58FAA
18 reactions and 6 genes.
Reactions are grouped by the subsystem they have in other AGORA2 strains.

1. Hydrolysis of L-alanyl-L-aspartate (ALAASP1c), EC 3.4.11.23
   L-alanyl-L-aspartate + H2O <-> L-alanine + L-aspartate  (cytoplasm)
   Genes: HMPREF0995_RS08905 or HMPREF0995_RS15065 or HMPREF0995_RS03835 or HMPREF0995_RS26585 or HMPREF0995_RS03500 or HMPREF0995_RS01570

2. Hydrolysis of L-alanyl-L-glutamine (ALAGLN1c), EC 3.4.11.23
   L-alanyl-L-glutamine + H2O <-> L-alanine + L-glutamine  (cytoplasm)
   Genes: HMPREF0995_RS08905 or HMPREF0995_RS15065 or HMPREF0995_RS03835 or HMPREF0995_RS26585 or HMPREF0995_RS03500 or HMPREF0995_RS01570

3. Hydrolysis of L-alanyl-L-glutamate (ALAGLU1c), EC 3.4.11.23
   L-alanyl-L-glutamate + H2O <-> L-alanine + L-glutamate  (cytoplasm)
   Genes: HMPREF0995_RS08905 or HMPREF0995_RS26585 or HMPREF0995_RS03835 or HMPREF0995_RS15065 or HMPREF0995_RS03500 or HMPREF0995_RS01570

4. Hydrolysis of L-alanylglycine (ALAGLY1c), EC 3.4.11.23
   L-alanylglycine + H2O <-> L-alanine + Glycine  (cytoplasm)
   Genes: HMPREF0995_RS08905 or HMPREF0995_RS15065 or HMPREF0995_RS26585 or HMPREF0995_RS03835 or HMPREF0995_RS03500 or HMPREF0995_RS01570

5. Hydrolysis of L-alanyl-L-histidine (ALAHIS1c), EC 3.4.11.23
   L-alanyl-L-histidine + H2O <-> L-alanine + L-histidine  (cytoplasm)
   Genes: HMPREF0995_RS08905 or HMPREF0995_RS03835 or HMPREF0995_RS26585 or HMPREF0995_RS15065 or HMPREF0995_RS03500 or HMPREF0995_RS01570

6. Hydrolysis of L-alanyl-L-leucine (ALALEU1c), EC 3.4.11.23
   L-alanyl-L-leucine + H2O <-> L-alanine + L-leucine  (cytoplasm)
   Genes: HMPREF0995_RS08905 or HMPREF0995_RS26585 or HMPREF0995_RS03835 or HMPREF0995_RS15065 or HMPREF0995_RS03500 or HMPREF0995_RS01570

7. Hydrolysis of L-alanyl-L-threonine (ALATHR1c), EC 3.4.11.23
   L-alanyl-L-threonine + H2O <-> L-alanine + L-threonine  (cytoplasm)
   Genes: HMPREF0995_RS08905 or HMPREF0995_RS15065 or HMPREF0995_RS26585 or HMPREF0995_RS03835 or HMPREF0995_RS03500 or HMPREF0995_RS01570

8. Hydrolysis of L-methionyl-L-alanine (METALA1c), EC 3.4.11.23
   H2O + L-methionyl-L-alanine <-> L-alanine + L-methionine  (cytoplasm)
   Genes: HMPREF0995_RS08905 or HMPREF0995_RS26585 or HMPREF0995_RS03835 or HMPREF0995_RS15065 or HMPREF0995_RS03500 or HMPREF0995_RS01570

9. Hydrolysis of Glycyl-L-methionine (GLYMET1c), EC 3.4.11.23
   Glycyl-L-methionine + H2O <-> Glycine + L-methionine  (cytoplasm)
   Genes: HMPREF0995_RS08905 or HMPREF0995_RS15065 or HMPREF0995_RS26585 or HMPREF0995_RS03835 or HMPREF0995_RS03500 or HMPREF0995_RS01570

10. Hydrolysis of Glycyl-L-asparagine (GLYASN1c), EC 3.4.11.23
   Glycyl-L-asparagine + H2O <-> L-asparagine + Glycine  (cytoplasm)
   Genes: HMPREF0995_RS08905 or HMPREF0995_RS26585 or HMPREF0995_RS03835 or HMPREF0995_RS15065 or HMPREF0995_RS03500 or HMPREF0995_RS01570

11. Hydrolysis of Glycyl-L-aspartate (GLYASP1c), EC 3.4.11.23
   Glycyl-L-aspartate + H2O <-> L-aspartate + Glycine  (cytoplasm)
   Genes: HMPREF0995_RS08905 or HMPREF0995_RS26585 or HMPREF0995_RS03835 or HMPREF0995_RS15065 or HMPREF0995_RS03500 or HMPREF0995_RS01570

12. Hydrolysis of Glycyl-L-glutamine (GLYGLN1c), EC 3.4.11.23
   Glycyl-L-glutamine + H2O <-> L-glutamine + Glycine  (cytoplasm)
   Genes: HMPREF0995_RS08905 or HMPREF0995_RS15065 or HMPREF0995_RS26585 or HMPREF0995_RS03835 or HMPREF0995_RS03500 or HMPREF0995_RS01570

13. Hydrolysis of Glycyl-L-glutamate (GLYGLU1c), EC 3.4.11.23
   Glycyl-L-glutamate + H2O <-> L-glutamate + Glycine  (cytoplasm)
   Genes: HMPREF0995_RS08905 or HMPREF0995_RS03835 or HMPREF0995_RS26585 or HMPREF0995_RS15065 or HMPREF0995_RS03500 or HMPREF0995_RS01570

14. Hydrolysis of Glycylleucine (GLYLEUHYDROc), EC 3.4.11.2
   Glycylleucine + H2O <-> Glycine + L-leucine  (cytoplasm)
   Genes: HMPREF0995_RS08905 or HMPREF0995_RS03835 or HMPREF0995_RS26585 or HMPREF0995_RS15065 or HMPREF0995_RS03500 or HMPREF0995_RS01570

15. Hydrolysis of Glycylphenylalanine (GLYPHEHYc), EC 3.4.11.2
   Glycylphenylalanine + H2O <-> Glycine + L-phenylalanine  (cytoplasm)
   Genes: HMPREF0995_RS08905 or HMPREF0995_RS26585 or HMPREF0995_RS03835 or HMPREF0995_RS15065 or HMPREF0995_RS03500 or HMPREF0995_RS01570

16. Hydrolysis of Prolylglycine (GLYPROPRO1c), EC 3.4.13.18
   Glycylproline + H2O <-> Glycine + L-proline  (cytoplasm)
   Genes: HMPREF0995_RS08905 or HMPREF0995_RS26585 or HMPREF0995_RS03835 or HMPREF0995_RS15065 or HMPREF0995_RS03500 or HMPREF0995_RS01570

17. Hydrolysis of Glycyl-L-tyrosine (GLYTYR1c), EC 3.4.11.23
   Glycyl-L-tyrosine + H2O <-> Glycine + L-tyrosine  (cytoplasm)
   Genes: HMPREF0995_RS08905 or HMPREF0995_RS15065 or HMPREF0995_RS03835 or HMPREF0995_RS26585 or HMPREF0995_RS03500 or HMPREF0995_RS01570

18. Gly-Cys aminopeptidase (AMPTASEGC)
   Gly-Cys + H2O -> L-cysteine + Glycine  (cytoplasm)
   Genes: HMPREF0995_RS08905 or HMPREF0995_RS15065 or HMPREF0995_RS26585 or HMPREF0995_RS03835 or HMPREF0995_RS03500 or HMPREF0995_RS01570